Fatty acid biosynthesis in Leeuwenhoekiella blandensis MED217
Subsystem of Flavobacterium_sp._MED217_SEED_model (yw595/SEED), a genome-scale metabolic model of Leeuwenhoekiella blandensis MED217. It holds 32 reactions and 14 genes.
The model file names no subsystems; reactions are grouped by the subsystem or pathway that their identifiers have in BiGG, VMH, KEGG or MetaCyc, so a group may be only a fragment of its pathway.

reaction | equation | compartment | EC | gene rule | PMID
rxn05338: (3R)-3-Hydroxydecanoyl-[acyl-carrier-protein]:NADP+ oxidoreductase | NADP + (R)-3-Hydroxydecanoyl-[acyl-carrier protein] <-> NADPH + H+ + 3-oxodecanoyl-acp | cytosol | 1.1.1.100 | (peg.3002) or (peg.1656) or (peg.271) | -
rxn00947: Palmitate:CoA ligase (AMP-forming) | ATP + CoA + H+ + Palmitate -> PPi + AMP + Palmitoyl-CoA | cytosol | 6.2.1.3 | peg.2779 | -
rxn05458: hexadecanoyl-ACP:[acyl-carrier-protein] transferase | CoA + hexadecanoyl-acp <-> Palmitoyl-CoA + ACP | cytosol | 2.3.1.2 | peg.1582 | -
rxn05349: acetyl-CoA:[acyl-carrier-protein] S-acetyltransferase | Acetyl-CoA + ACP <-> CoA + Acetyl-ACP | cytosol | 2.3.1.180 | (peg.1395 and peg.20) or (peg.20 and peg.2632) or (peg.20 and peg.3591) or (peg.1395 and peg.152) or (peg.152 and peg.2632) or (peg.152 and peg.3591) or (peg.1395 and peg.3058) or (peg.2632 and peg.3058) or (peg.3058 and peg.3591) | -
rxn05347: Acyl-[acyl-carrier-protein]:malonyl-[acyl-carrier-protein] | H+ + Malonyl-acyl-carrierprotein- + Acetyl-ACP -> CO2 + Acetoacetyl-ACP + ACP | cytosol | 2.3.1.41 | (peg.1395 and peg.20) or (peg.20 and peg.2632) or (peg.20 and peg.3591) or (peg.1395 and peg.152) or (peg.152 and peg.2632) or (peg.152 and peg.3591) or (peg.1395 and peg.3058) or (peg.2632 and peg.3058) or (peg.3058 and peg.3591) | -
rxn05339: (3R)-3-Hydroxybutanoyl-[acyl-carrier protein]:NADP+ oxidoreductase | NADP + (R)-3-Hydroxybutanoyl-[acyl-carrier protein] <-> NADPH + H+ + Acetoacetyl-ACP | cytosol | 1.1.1.100 | (peg.3002) or (peg.1656) or (peg.271) | -
rxn05465: malonyl-ACP:[acyl-carrier-protein] transferase | Malonyl-CoA + ACP <-> CoA + Malonyl-acyl-carrierprotein- | cytosol | 2.3.1.39 | peg.1582 | -
rxn05348: Decanoyl-[acyl-carrier protein]:malonyl-[acyl-carrier-protein] | H+ + Decanoyl-ACP + Malonyl-acyl-carrierprotein- -> CO2 + 3-oxododecanoyl-acp + ACP | cytosol | 2.3.1.41 | (peg.1395 and peg.20) or (peg.20 and peg.2632) or (peg.20 and peg.3591) or (peg.1395 and peg.152) or (peg.152 and peg.2632) or (peg.152 and peg.3591) or (peg.1395 and peg.3058) or (peg.2632 and peg.3058) or (peg.3058 and peg.3591) | -
rxn05340: (3R)-3-Hydroxydodecanoyl-[acyl-carrier-protein]:NADP+ oxidoreductase | NADP + D-3-Hydroxydodecanoyl-[acp] <-> NADPH + H+ + 3-oxododecanoyl-acp | cytosol | 1.1.1.100 | (peg.3002) or (peg.1656) or (peg.271) | -
rxn05346: butyryl-[acyl-carrier protein]:malonyl-[acyl-carrier-protein] | H+ + Butyryl-ACP + Malonyl-acyl-carrierprotein- -> CO2 + 3-Oxohexanoyl-[acp] + ACP | cytosol | 2.3.1.41 | (peg.1395 and peg.20) or (peg.20 and peg.2632) or (peg.20 and peg.3591) or (peg.1395 and peg.152) or (peg.152 and peg.2632) or (peg.152 and peg.3591) or (peg.1395 and peg.3058) or (peg.2632 and peg.3058) or (peg.3058 and peg.3591) | -
rxn05337: (3R)-3-Hydroxyhexanoyl-[acyl-carrier-protein]:NADP+ oxidoreductase | NADP + D-3-Hydroxyhexanoyl-[acp] <-> NADPH + H+ + 3-Oxohexanoyl-[acp] | cytosol | 1.1.1.100 | (peg.3002) or (peg.1656) or (peg.271) | -
rxn05344: Tetradecanoyl-[acyl-carrier protein]:malonyl-[acyl-carrier-protein] | H+ + Myristoyl-ACP + Malonyl-acyl-carrierprotein- -> CO2 + 3-oxohexadecanoyl-acp + ACP | cytosol | 2.3.1.41 | (peg.1395 and peg.20) or (peg.20 and peg.2632) or (peg.20 and peg.3591) or (peg.1395 and peg.152) or (peg.152 and peg.2632) or (peg.152 and peg.3591) or (peg.1395 and peg.3058) or (peg.2632 and peg.3058) or (peg.3058 and peg.3591) | -
rxn05336: (3R)-3-Hydroxypalmitoyl-[acyl-carrier-protein]:NADP+ oxidoreductase | NADP + R-3-hydroxypalmitoyl-acyl-carrierprotein- <-> NADPH + H+ + 3-oxohexadecanoyl-acp | cytosol | 1.1.1.100 | (peg.3002) or (peg.1656) or (peg.271) | -
rxn05350: hexanoyl-[acyl-carrier protein]:malonyl-[acyl-carrier-protein] | H+ + Hexanoyl-ACP + Malonyl-acyl-carrierprotein- -> CO2 + 3-oxooctanoyl-acp + ACP | cytosol | 2.3.1.41 | (peg.1395 and peg.20) or (peg.20 and peg.2632) or (peg.20 and peg.3591) or (peg.1395 and peg.152) or (peg.152 and peg.2632) or (peg.152 and peg.3591) or (peg.1395 and peg.3058) or (peg.2632 and peg.3058) or (peg.3058 and peg.3591) | -
rxn05341: (3R)-3-Hydroxyoctanoyl-[acyl-carrier-protein]:NADP+ oxidoreductase | NADP + (R)-3-Hydroxyoctanoyl-[acyl-carrier protein] <-> NADPH + H+ + 3-oxooctanoyl-acp | cytosol | 1.1.1.100 | (peg.3002) or (peg.1656) or (peg.271) | -
rxn05345: dodecanoyl-[acyl-carrier-protein]:malonyl-[acyl-carrier-protein] | H+ + Dodecanoyl-ACP + Malonyl-acyl-carrierprotein- -> CO2 + 3-oxotetradecanoyl-acp + ACP | cytosol | 2.3.1.41 | (peg.1395 and peg.20) or (peg.20 and peg.2632) or (peg.20 and peg.3591) or (peg.1395 and peg.152) or (peg.152 and peg.2632) or (peg.152 and peg.3591) or (peg.1395 and peg.3058) or (peg.2632 and peg.3058) or (peg.3058 and peg.3591) | -
rxn05342: (3R)-3-Hydroxytetradecanoyl-[acyl-carrier-protein]:NADP+ | NADP + HMA <-> NADPH + H+ + 3-oxotetradecanoyl-acp | cytosol | 1.1.1.100 | (peg.3002) or (peg.1656) or (peg.271) | -
rxn05343: Octanoyl-[acyl-carrier protein]:malonyl-[acyl-carrier-protein] | H+ + Octanoyl-ACP + Malonyl-acyl-carrierprotein- -> CO2 + 3-oxodecanoyl-acp + ACP | cytosol | 2.3.1.41 | (peg.1395 and peg.20) or (peg.20 and peg.2632) or (peg.20 and peg.3591) or (peg.1395 and peg.152) or (peg.152 and peg.2632) or (peg.152 and peg.3591) or (peg.1395 and peg.3058) or (peg.2632 and peg.3058) or (peg.3058 and peg.3591) | -
rxn05333: (3R)-3-Hydroxybutanoyl-[acyl-carrier-protein] hydro-lyase | (R)-3-Hydroxydecanoyl-[acyl-carrier protein] <-> H2O + (2E)-Decenoyl-[acp] | cytosol | 2.3.1.85 | (peg.3059) or (peg.2991) | -
rxn05327: Decanoyl-[acyl-carrier protein]:malonyl-CoA | NADH + H+ + (2E)-Decenoyl-[acp] -> NAD + Decanoyl-ACP | cytosol | 1.3.1.9 | peg.2836 | -
rxn05330: (3R)-3-Hydroxybutanoyl-[acyl-carrier-protein] hydro-lyase | D-3-Hydroxyhexanoyl-[acp] <-> H2O + (2E)-Hexenoyl-[acp] | cytosol | 2.3.1.85 | (peg.3059) or (peg.2991) | -
rxn05326: Hexanoyl-[acyl-carrier protein]:malonyl-CoA | NADH + H+ + (2E)-Hexenoyl-[acp] -> NAD + Hexanoyl-ACP | cytosol | 1.3.1.9 | peg.2836 | -
rxn05332: (3R)-3-Hydroxypalmitoyl-[acyl-carrier-protein] hydro-lyase | R-3-hydroxypalmitoyl-acyl-carrierprotein- <-> H2O + (2E)-Hexadecenoyl-[acp] | cytosol | 2.3.1.85 | (peg.3059) or (peg.2991) | -
rxn05328: Hexadecanoyl-[acyl-carrier protein]:malonyl-CoA | NADH + H+ + (2E)-Hexadecenoyl-[acp] -> NAD + hexadecanoyl-acp | cytosol | 1.3.1.9 | peg.2836 | -
rxn05329: (3R)-3-Hydroxybutanoyl-[acyl-carrier-protein] hydro-lyase | (R)-3-Hydroxybutanoyl-[acyl-carrier protein] <-> H2O + But-2-enoyl-[acyl-carrier protein] | cytosol | 4.2.1.58 | (peg.3059) or (peg.2991) | -
rxn05322: Butyryl-[acyl-carrier protein]:malonyl-CoA | NADH + H+ + But-2-enoyl-[acyl-carrier protein] -> NAD + Butyryl-ACP | cytosol | 1.3.1.9 | peg.2836 | -
rxn05335: (3R)-3-Hydroxypalmitoyl-[acyl-carrier-protein] hydro-lyase | HMA <-> H2O + (2E)-Tetradecenoyl-[acp] | cytosol | 2.3.1.85 | (peg.3059) or (peg.2991) | -
rxn05323: Tetradecanoyl-[acyl-carrier protein]:malonyl-CoA | NADH + H+ + (2E)-Tetradecenoyl-[acp] -> NAD + Myristoyl-ACP | cytosol | 1.3.1.9 | peg.2836 | -
rxn05334: (3R)-3-Hydroxybutanoyl-[acyl-carrier-protein] hydro-lyase | (R)-3-Hydroxyoctanoyl-[acyl-carrier protein] <-> H2O + (2E)-Octenoyl-[acp] | cytosol | 2.3.1.85 | (peg.3059) or (peg.2991) | -
rxn05325: Octanoyl-[acyl-carrier protein]:malonyl-CoA | NADH + H+ + (2E)-Octenoyl-[acp] -> NAD + Octanoyl-ACP | cytosol | 1.3.1.9 | peg.2836 | -
rxn05331: (3R)-3-Hydroxybutanoyl-[acyl-carrier-protein] hydro-lyase | D-3-Hydroxydodecanoyl-[acp] <-> H2O + (2E)-Dodecenoyl-[acp] | cytosol | 2.3.1.85 | (peg.3059) or (peg.2991) | -
rxn05324: Dodecanoyl-[acyl-carrier protein]:malonyl-CoA | NADH + H+ + (2E)-Dodecenoyl-[acp] -> NAD + Dodecanoyl-ACP | cytosol | 1.3.1.9 | peg.2836 | -

Genes: peg.2836, peg.1395, peg.20, peg.2632, peg.3591, peg.152, peg.3058, peg.3002, peg.1656, peg.271, peg.2779, peg.3059, peg.2991, peg.1582